One subsystem of 1034345.3 (emmamglass/ProbioticsAndWomensHealth), a genome-scale metabolic model of Senegalimassilia anaerobia JC110: 12 reactions and 22 genes.
The model file names no subsystems; reactions are grouped by the subsystem or pathway that their identifiers have in BiGG, VMH, KEGG or MetaCyc, so a group may be only a fragment of its pathway.
The model names genes by KEGG entries, such as cbac:JI75_06360. These are probably homologs, not this organism's own genes.

- ATP + L-Aspartate + L-Glutamine + H2O => L-Glutamate + L-Asparagine + PPi + AMP + 2 H+ in the cytosol. AS (EC 6.3.5.4), encoded by cbac:JI75_06360 or gpa:GPA_32370.
- NADP + 2 L-Glutamate <=> NADPH + 2-Oxoglutarate + L-Glutamine + H+ in the cytosol. GOGAT (EC 1.4.1.13), encoded by pcat:Pcatena_10480 or pcat:Pcatena_10470 or bbay:A4V04_07485 or str:Sterm_0793.
- H2O + NADP + L-Glutamate <=> NADPH + NH3 + 2-Oxoglutarate + H+ in the cytosol. Glutamate Dehydrogenase 2 (EC 1.4.1.3, 1.4.1.4), encoded by pcat:Pcatena_10480 or pcat:Pcatena_10470 or bbay:A4V04_07485 or str:Sterm_0793 or pcat:Pcatena_10990.
- 2-Oxoglutarate + L-Aspartate <=> L-Glutamate + Oxaloacetate in the cytosol. 2-oxoglutarate-glutamate aminotransferase (EC 2.6.1.1), encoded by shi:Shel_27170 or eyy:EGYY_02660.
- ATP + NH3 + L-Glutamate => ADP + Phosphate + L-Glutamine + H+ in the cytosol. Glutamate-Ammonia Ligase (EC 6.3.1.2), encoded by ele:Elen_2016 or gpa:GPA_02120.
- H2O + L-Glutamine => NH3 + L-Glutamate in the cytosol. GLUN (EC 3.5.1.2, 3.5.1.38, 6.3.5.4), encoded by gka:GK0795 or haxi:HAALTHF_04080n or eyy:EGYY_14690 or gpa:GPA_33210 or ctc:CTC_01706.
- L-Glutamine + D-fructose-6-phosphate <=> L-Glutamate + D-Glucosamine phosphate in the cytosol. Glucosamine--Fructose-6-Phosphate Aminotransferase (Isomerizing) (EC 2.6.1.16), encoded by ele:Elen_2210.
- 2-Oxoglutarate + L-Alanine <=> Pyruvate + L-Glutamate in the cytosol. ALT (EC 2.6.1.2), encoded by shi:Shel_16560.
- H2O + L-Asparagine => NH3 + L-Aspartate in the cytosol. ASNN (EC 3.5.1.1, 3.5.1.38), encoded by ele:Elen_0759.
- H2O + O2 + L-Aspartate => NH3 + H2O2 + Oxaloacetate in the cytosol. L-ASPARTATE-OXIDASE-RXN (EC 1.4.3.16, 1.4.3.2), encoded by pcat:Pcatena_03090.
- ATP + L-Aspartate + Citrulline => L-Argininosuccinate + PPi + AMP + 2 H+ in the cytosol. ARGSS (EC 6.3.4.5), encoded by gpa:GPA_00950.
- L-Argininosuccinate <=> L-Arginine + Fumarate in the cytosol. 2-(Nomega-L-arginino)succinate arginine-lyase (fumarate-forming) (EC 4.3.2.1), encoded by ele:Elen_2338.

Genes: cbac:JI75_06360, gpa:GPA_32370, gka:GK0795, haxi:HAALTHF_04080n, eyy:EGYY_14690, gpa:GPA_33210, ctc:CTC_01706, pcat:Pcatena_10480, pcat:Pcatena_10470, bbay:A4V04_07485, str:Sterm_0793, pcat:Pcatena_10990, ele:Elen_2016, gpa:GPA_02120, shi:Shel_27170, eyy:EGYY_02660, ele:Elen_2210, pcat:Pcatena_03090, shi:Shel_16560, gpa:GPA_00950, ele:Elen_2338, ele:Elen_0759

Subsystem: Alanine, aspartate and glutamate metabolism